One subsystem of CA1 (SystemsBioinformatics/pub-data), a genome-scale metabolic model of Pseudomonas putida KT2440: 103 reactions and 75 genes.
The model file names no subsystems; reactions are grouped by the subsystem or pathway that their identifiers have in BiGG, VMH, KEGG or MetaCyc, so a group may be only a fragment of its pathway.

reaction | equation | compartment | EC | gene rule | PMID
Adenylate kinase | ATP + AMP ⇌ 2 ADP | cytosol | 2.7.4.3 | PP_1506 | -
Adenylate cyclase | ATP → Diphosphate + CAMP | cytosol | 4.6.1.1 | PP_0320 or PP_5222 | -
3',5'-cyclic-nucleotide phosphodiesterase | H2O + CAMP → H+ + AMP | cytosol | 3.1.4.53 | PP_3672 | -
AMP nucleosidase | H2O + AMP → Adenine + Alpha-D-Ribose 5-phosphate | cytosol | 3.2.2.4 | PP_4779 | -
Adenine phosphoribosyltransferase | Adenine + 5-Phospho-alpha-D-ribose 1-diphosphate → AMP + Diphosphate | cytosol | 2.4.2.8 | PP_4266 | -
Ap4A synthetase | 2 ATP + H+ → Diphosphate + P1,P4-Bis(5'-adenosyl) tetraphosphate | cytosol | 2.7.7 | - | -
Ap4A hydrolase | H2O + P1,P4-Bis(5'-adenosyl) tetraphosphate → 2 ADP + 2 H+ | cytosol | 3.6.1.41 | PP_0399 | -
ATP amine hydrolysis (spontaneous) | ATP + H2O + H+ → Ammonium + ITP | cytosol | 3.5.4.18 | none (spontaneous) | -
Nucleoside-triphosphatase (ITP) | H2O + ITP → Phosphate + H+ + IDP | cytosol | 3.6.1.5 | PP_4903 | -
Nucleoside triphosphate pyrophosphorylase (itp) | H2O + ITP → H+ + Diphosphate + IMP | cytosol | 3.6.1.8 | PP_5100 | -
5'-nucleotidase (IMP) | H2O + IMP → Phosphate + Inosine | cytosol | 3.1.3.5 | PP_1620 | -
Inosine hydrolase | H2O + Inosine → Hypoxanthine + D-Ribose | cytosol | 3.2.2.8 | PP_2460 | -
Hypoxanthine dehydrogenase | H2O + NAD+ + Hypoxanthine → H+ + NADH + Xanthine | cytosol | 1.17.1.4 | PP_2477 or PP_2480 or PP_3947 or PP_4230 or PP_4233 or (PP_3309 and PP_3310) or (PP_4278 and PP_4279) | -
Xanthine dehydrogenase | H2O + NAD+ + Xanthine → H+ + NADH + Urate | cytosol | 1.17.1.4 | PP_2477 or PP_2480 or PP_3208 or PP_3947 or PP_4230 or PP_4233 or (PP_3309 and PP_3310) or (PP_4278 and PP_4279) | -
Xanthine phosphoribosyltransferase | 5-Phospho-alpha-D-ribose 1-diphosphate + Xanthine → Diphosphate + Xanthosine 5'-phosphate | cytosol | 2.4.2.8 | PP_5265 | -
5'-nucleotidase (XMP) | H2O + Xanthosine 5'-phosphate → Phosphate + Xanthosine | cytosol | 3.1.3.5 | PP_1620 | -
Xanthosine hydrolase | H2O + Xanthosine → D-Ribose + Xanthine | cytosol | 3.2.2.1 | PP_2460 | -
Hypoxanthine phosphoribosyltransferase (Hypoxanthine) | 5-Phospho-alpha-D-ribose 1-diphosphate + Hypoxanthine → Diphosphate + IMP | cytosol | 2.4.2.8 | PP_0747 | -
Purine-nucleoside phosphorylase (Deoxyinosine) | Phosphate + Deoxyinosine ⇌ 2-Deoxy-D-ribose 1-phosphate + Hypoxanthine | cytosol | 2.4.2.4 | - | -
Purine-nucleoside phosphorylase (Deoxyguanosine) | Phosphate + Deoxyguanosine ⇌ 2-Deoxy-D-ribose 1-phosphate + Guanine | cytosol | 2.4.2.4 | - | -
Guanine deaminase | H2O + H+ + Guanine → Ammonium + Xanthine | cytosol | 3.5.4.3 | PP_4281 | -
Guanine phosphoribosyltransferase | 5-Phospho-alpha-D-ribose 1-diphosphate + Guanine → Diphosphate + GMP | cytosol | 2.4.2.8 | PP_0747 | -
Guanylate kinase (GMP:ATP) | ATP + GMP ⇌ ADP + GDP | cytosol | 2.7.4.8 | PP_5296 | -
5'-nucleotidase (GMP) | H2O + GMP → Phosphate + Guanosine | cytosol | 3.1.3.5 | PP_1620 | -
Cytosine deaminase | H2O + H+ + Cytosine → Ammonium + Uracil | cytosol | 3.5.4.1 | PP_1035 or PP_3189 | -
Pyrimidine-nucleoside phosphorylase (uracil) | Phosphate + Uridine ⇌ Uracil + Alpha-D-Ribose 1-phosphate | cytosol | 2.4.2.3 | - | -
Uracil phosphoribosyltransferase | 5-Phospho-alpha-D-ribose 1-diphosphate + Uracil → Diphosphate + UMP | cytosol | 2.4.2.9 | PP_0746 or PP_3238 or PP_4997 | -
5'-nucleotidase (UMP) | H2O + UMP → Phosphate + Uridine | cytosol | 3.1.3.5 | PP_1620 or PP_5231 | -
UMP kinase | ATP + UMP ⇌ ADP + UDP | cytosol | 2.7.4.4 | PP_1593 or PP_1771 | -
Cytidylate kinase (CMP) | ATP + CMP ⇌ ADP + CDP | cytosol | 2.7.4.25 | PP_1771 | -
Nucleoside-diphosphate kinase (ATP:CDP) | ATP + CDP ⇌ ADP + CTP | cytosol | 2.7.4.6 | PP_0849 | -
Nucleoside-triphosphatase (CTP) | H2O + CTP → Phosphate + H+ + CDP | cytosol | 3.6.1.5 | PP_4903 | -
Ribonucleoside-diphosphate reductase (CDP) | Reduced thioredoxin + CDP → H2O + Oxidized thioredoxin + DCDP | cytosol | 1.17.4.1 | PP_0510 or PP_5215 or (PP_1177 and PP_1179) | -
Cytidylate kinase (dCMP) | ATP + DCMP ⇌ ADP + DCDP | cytosol | 2.7.4.25 | PP_1771 | -
Nucleoside-diphosphate kinase (ATP:dCDP) | ATP + DCDP ⇌ ADP + DCTP | cytosol | 2.7.4.6 | PP_0849 | -
DCTP deaminase | H2O + H+ + DCTP → Ammonium + DUTP | cytosol | 3.5.4.13 | PP_1100 | -
DUTP diphosphatase | H2O + DUTP → H+ + Diphosphate + DUMP | cytosol | 3.6.1.23 | PP_5286 | -
5'-nucleotidase (dUMP) | H2O + DUMP → Phosphate + Deoxyuridine | cytosol | 3.1.3.89 | PP_5231 | -
Deoxyuridine kinase (ATP:Deoxyuridine) | ATP + Deoxyuridine → ADP + H+ + DUMP | cytosol | 2.7.1.21 | - | -
Thymidylate synthase | DUMP + 5,10-Methylenetetrahydrofolate → 7,8-Dihydrofolate + DTMP | cytosol | 2.1.1.45 | PP_2486 or PP_5141 | -
DTMP kinase | ATP + DTMP ⇌ ADP + DTDP | cytosol | 2.7.4.9 | PP_3363 | -
Nucleoside-diphosphate kinase (ATP:dTDP) | ATP + DTDP ⇌ ADP + DTTP | cytosol | 2.7.4.6 | PP_0849 | -
Nucleoside triphosphate pyrophosphorylase (dttp) | H2O + DTTP → H+ + Diphosphate + DTMP | cytosol | 3.6.1.19 | PP_1657 | -
5'-nucleotidase (dTMP) | H2O + DTMP → Phosphate + Thymidine | cytosol | 3.1.3.89 | PP_1620 or PP_5231 | -
Thymidine kinase (ATP:thymidine) | ATP + Thymidine → ADP + H+ + DTMP | cytosol | 2.7.1.21 | - | -
Nucleoside-diphosphate kinase (ATP:dUDP) | ATP + DUDP ⇌ ADP + DUTP | cytosol | 2.7.4.6 | PP_0849 | -
Nucleoside triphosphate pyrophosphorylase (dctp) | H2O + DCTP → H+ + Diphosphate + DCMP | cytosol | 3.6.1.65 | PP_0649 or PP_1657 or PP_3650 | -
5'-nucleotidase (dCMP) | H2O + DCMP → Phosphate + Deoxycytidine | cytosol | 3.1.3.89 | PP_1620 | -
Deoxycytidine deaminase | H2O + H+ + Deoxycytidine → Ammonium + Deoxyuridine | cytosol | 3.5.4.5 | - | -
Ribonucleoside-diphosphate reductase (CDP) (glutaredoxin) | CDP + Glutaredoxin (reduced) → H2O + DCDP + Glutaredoxin (oxidized) | cytosol | - | PP_1081 or PP_5054 | -
Nucleoside triphosphate pyrophosphorylase (ctp) | H2O + CTP → H+ + Diphosphate + CMP | cytosol | 3.6.1.8 | PP_0649 or PP_1657 or PP_3650 | -
Ribonucleoside-triphosphate reductase (CTP) (flavodoxin) | CTP + Flavodoxin (reduced) - obsolete → H2O + DCTP + Flavodoxin (oxidized) - obsolete | cytosol | - | PP_1638 or PP_4646 | -
Ribonucleoside-triphosphate reductase (CTP) (flavodoxin) | 2 H+ + CTP + 2 Flavodoxin reduced → H2O + 2 Flavodoxin semi oxidized + DCTP | cytosol | - | PP_1638 | -
Diguanylate cyclase | 2 GTP → 2 Diphosphate + Cyclic diguanosine monophosphate | cytosol | - | PP_0369 or PP_0563 or PP_0672 or PP_0798 or PP_1155 or PP_1340 or PP_1411 or PP_1983 or PP_2097 or PP_2354 or PP_2761 or PP_3319 or PP_3348 or PP_3452 or PP_3581 or PP_3663 or PP_3932 or PP_4670 | -
GTP amine hydrolysis (spontaneous) | H2O + H+ + GTP → Ammonium + XTP | cytosol | - | none (spontaneous) | -
Nucleoside triphosphate pyrophosphorylase (xtp) | H2O + XTP → H+ + Diphosphate + Xanthosine 5'-phosphate | cytosol | 3.6.1.66 | PP_5100 | -
Linear diguanylate phosphodiesterase | H2O + 5-Phosphoguanylyl(3->5)guanosine → H+ + 2 GMP | cytosol | - | - | -
Nucleoside-diphosphate kinase (ATP:GDP) | ATP + GDP ⇌ ADP + GTP | cytosol | 2.7.4.6 | PP_0849 | -
Nucleoside-diphosphate kinase (ATP:UDP) | ATP + UDP ⇌ ADP + UTP | cytosol | 2.7.4.6 | PP_0849 | -
Nucleoside triphosphate pyrophosphorylase (utp) | H2O + UTP → H+ + Diphosphate + UMP | cytosol | 3.6.1.8 | PP_1657 | -
Ribonucleoside-triphosphate reductase (UTP) (flavodoxin) | UTP + Flavodoxin (reduced) - obsolete → H2O + DUTP + Flavodoxin (oxidized) - obsolete | cytosol | - | PP_1638 or PP_4646 | -
Ribonucleoside-triphosphate reductase (UTP) (flavodoxin) | 2 H+ + 2 Flavodoxin reduced + UTP → H2O + 2 Flavodoxin semi oxidized + DUTP | cytosol | - | PP_1638 | -
Nicotinate-nucleotide adenylyltransferase | ATP + H+ + Nicotinate D-ribonucleotide ⇌ Diphosphate + Deamino-NAD+ | cytosol | 2.7.7.18 | PP_4810 | -
5'-nucleotidase (XMP) | H2O + Xanthosine 5'-phosphate → Phosphate + Xanthosine | periplasm | 3.1.3.5 | PP_1414 | -
5'-nucleotidase (IMP) | H2O + IMP → Phosphate + Inosine | periplasm | 3.1.3.5 | PP_1414 | -
5'-nucleotidase (UMP) | H2O + UMP → Phosphate + Uridine | periplasm | 3.1.3.5 | PP_1414 | -
5'-nucleotidase (dCMP) | H2O + DCMP → Phosphate + Deoxycytidine | periplasm | 3.1.3.89 | PP_1414 | -
5'-nucleotidase (CMP) | H2O + CMP → Phosphate + Cytidine | cytosol | 3.1.3.91 | PP_1620 | -
ATP:cytidine 5'-phosphotransferase | ATP + Cytidine → ADP + H+ + CMP | cytosol | 2.7.1.48 | - | -
5'-nucleotidase (CMP) | H2O + CMP → Phosphate + Cytidine | periplasm | 3.1.3.91 | PP_1414 | -
5'-nucleotidase (dTMP) | H2O + DTMP → Phosphate + Thymidine | periplasm | 3.1.3.89 | PP_1414 | -
5'-nucleotidase (dAMP) | H2O + DAMP → Phosphate + Deoxyadenosine | periplasm | 3.1.3.89 | PP_1414 | -
5'-nucleotidase (AMP) | H2O + AMP → Phosphate + Adenosine | cytosol | 3.1.3.5 | PP_1620 | -
Adenosine deaminase | H2O + H+ + Adenosine → Ammonium + Inosine | cytosol | 3.5.4.4 | PP_0591 | -
5'-nucleotidase (AMP) | H2O + AMP → Phosphate + Adenosine | periplasm | 3.1.3.5 | PP_1414 | -
5'-nucleotidase (dGMP) | H2O + DGMP → Phosphate + Deoxyguanosine | periplasm | 3.1.3.89 | PP_1414 | -
5'-nucleotidase (GMP) | H2O + GMP → Phosphate + Guanosine | periplasm | 3.1.3.5 | PP_1414 | -
Nucleoside-triphosphatase (GTP) | H2O + GTP → Phosphate + H+ + GDP | cytosol | 3.6.5.6 | PP_4903 | -
Nucleoside triphosphate pyrophosphorylase (gtp) | H2O + GTP → H+ + Diphosphate + GMP | cytosol | 3.6.1.8 | PP_1062 or PP_1348 or PP_1657 | -
Nucleoside triphosphate pyrophosphorylase (atp) | ATP + H2O → H+ + AMP + Diphosphate | cytosol | 3.6.1.8 | PP_1657 | -
Ribonucleoside-diphosphate reductase (ADP) | ADP + Reduced thioredoxin → H2O + DADP + Oxidized thioredoxin | cytosol | 1.17.4.1 | PP_0510 or PP_5215 or (PP_1177 and PP_1179) | -
Deoxyadenylate kinase | ATP + DAMP ⇌ ADP + DADP | cytosol | 2.7.4.3 | PP_0394 or PP_1506 | -
Nucleoside-diphosphate kinase (ATP:dADP) | ATP + DADP ⇌ ADP + DATP | cytosol | 2.7.4.6 | PP_0849 | -
DATP amine hydrolysis (spontaneous) | H2O + H+ + DATP → Ammonium + DITP | cytosol | - | none (spontaneous) | -
Nucleoside triphosphate pyrophosphorylase (ditp) | H2O + DITP → H+ + Diphosphate + DIMP | cytosol | 3.6.1.66 | PP_5100 | -
5'-nucleotidase (dIMP) | H2O + DIMP → Phosphate + Deoxyinosine | cytosol | - | - | -
Nucleoside triphosphate pyrophosphorylase (datp) | H2O + DATP → H+ + Diphosphate + DAMP | cytosol | 3.6.1.19 | PP_1657 | -
5'-nucleotidase (dAMP) | H2O + DAMP → Phosphate + Deoxyadenosine | cytosol | 3.1.3.89 | PP_1620 | -
Deoxyadenosine deaminase | H2O + H+ + Deoxyadenosine → Ammonium + Deoxyinosine | cytosol | 3.5.4.4 | PP_0591 | -
Ribonucleoside-diphosphate reductase (ADP) (glutaredoxin) | ADP + Glutaredoxin (reduced) → H2O + DADP + Glutaredoxin (oxidized) | cytosol | - | PP_1081 or PP_5054 | -
Ribonucleoside-diphosphate reductase (GDP) | GDP + Reduced thioredoxin → H2O + DGDP + Oxidized thioredoxin | cytosol | 1.17.4.1 | PP_0510 or PP_5215 or (PP_1177 and PP_1179) | -
Deoxyguanylate kinase (dGMP:ATP) | ATP + DGMP ⇌ ADP + DGDP | cytosol | 2.7.4.8 | PP_5296 | -
Nucleoside-diphosphate kinase (ATP:dGDP) | ATP + DGDP ⇌ ADP + DGTP | cytosol | 2.7.4.6 | PP_0849 | -
Nucleoside triphosphate pyrophosphorylase (dgtp) | H2O + DGTP → H+ + Diphosphate + DGMP | cytosol | 3.6.1.19 | PP_1062 or PP_1348 or PP_1657 | -
5'-nucleotidase (dGMP) | H2O + DGMP → Phosphate + Deoxyguanosine | cytosol | 3.1.3.89 | PP_1620 | -
Nucleoside triphosphate tripolyhydrolase | H2O + DGTP → Inorganic triphosphate + Deoxyguanosine | cytosol | 3.1.5.1 | PP_2102 | -
Ribonucleoside-diphosphate reductase (GDP) (glutaredoxin) | GDP + Glutaredoxin (reduced) → H2O + DGDP + Glutaredoxin (oxidized) | cytosol | - | PP_1081 or PP_5054 | -
Ribonucleoside-diphosphate reductase (UDP) | UDP + Reduced thioredoxin → H2O + Oxidized thioredoxin + DUDP | cytosol | 1.17.4.1 | PP_0510 or PP_5215 or (PP_1177 and PP_1179) | -
Ribonucleoside-diphosphate reductase (UDP) (glutaredoxin) | UDP + Glutaredoxin (reduced) → H2O + DUDP + Glutaredoxin (oxidized) | cytosol | - | PP_1081 or PP_5054 | -
Ribonucleoside-triphosphate reductase (ATP) (flavodoxin) | ATP + Flavodoxin (reduced) - obsolete → H2O + DATP + Flavodoxin (oxidized) - obsolete | cytosol | - | PP_1638 or PP_4646 | -
Ribonucleoside-triphosphate reductase (ATP) (flavodoxin) | ATP + 2 H+ + 2 Flavodoxin reduced → H2O + DATP + 2 Flavodoxin semi oxidized | cytosol | - | PP_1638 | -
Ribonucleoside-triphosphate reductase (GTP) (flavodoxin) | GTP + Flavodoxin (reduced) - obsolete → H2O + DGTP + Flavodoxin (oxidized) - obsolete | cytosol | - | PP_1638 or PP_4646 | -
Ribonucleoside-triphosphate reductase (GTP) (flavodoxin) | 2 H+ + GTP + 2 Flavodoxin reduced → H2O + DGTP + 2 Flavodoxin semi oxidized | cytosol | - | PP_1638 | -

Genes: PP_0591, PP_1506, PP_0320, PP_5222, PP_4266, PP_4779, PP_0399, PP_1035, PP_3189, PP_1771, PP_0394, PP_1100, PP_5296, PP_0369, PP_0563, PP_0672, PP_0798, PP_1155, PP_1340, PP_1411, PP_1983, PP_2097, PP_2354, PP_2761, PP_3319, PP_3348, PP_3452, PP_3581, PP_3663, PP_3932, PP_4670, PP_3363, PP_5286, PP_4281, PP_0747, PP_2477, PP_2480, PP_3947, PP_4230, PP_4233, PP_3309, PP_3310, PP_4278, PP_4279, PP_2460, PP_0849, PP_4810, PP_5231, PP_1620, PP_1414, PP_4903, PP_1062, PP_1348, PP_1657, PP_5100, PP_0649, PP_3650, PP_2102, PP_3672, PP_0510, PP_5215, PP_1177, PP_1179, PP_1081, PP_5054, PP_1638, PP_4646, PP_2486, PP_5141, PP_1593, PP_0746, PP_3238, PP_4997, PP_3208, PP_5265

Subsystem: Nucleotide Salvage Pathway